ATP-driven transport in an organism or community that the file does not name
Subsystem of GCF_022693575.1 (pascalaldo/bigg_models_data), a genome-scale metabolic model of an organism or community that the file does not name. It holds 13 reactions and 21 genes.
The model file names no subsystems; reactions are grouped by the subsystem or pathway that their identifiers have in BiGG, VMH, KEGG or MetaCyc, so a group may be only a fragment of its pathway.

1. L-arginine transport via ABC system (ARGabc), EC 3.6.3.21
   L-Arginine [extracellular space] + ATP [cytosol] + H2O [cytosol] → ADP [cytosol] + L-Arginine [cytosol] + H+ [cytosol] + Phosphate [cytosol]
   Genes: CLOINNGCF_022693575_07020 or CLOINNGCF_022693575_13450 or CLOINNGCF_022693575_13455 or (CLOINNGCF_022693575_07860 and CLOINNGCF_022693575_07865 and CLOINNGCF_022693575_07870)

2. L-asparagine transport via ABC system (ASNabc)
   L-Asparagine [extracellular space] + ATP [cytosol] + H2O [cytosol] → ADP [cytosol] + L-Asparagine [cytosol] + H+ [cytosol] + Phosphate [cytosol]
   Genes: CLOINNGCF_022693575_07020 or CLOINNGCF_022693575_13450 or CLOINNGCF_022693575_13455

3. Glycine transport via ABC system (GLYabc)
   ATP [cytosol] + Glycine [extracellular space] + H2O [cytosol] → ADP [cytosol] + Glycine [cytosol] + H+ [cytosol] + Phosphate [cytosol]
   Genes: CLOINNGCF_022693575_07020 or CLOINNGCF_022693575_13450 or CLOINNGCF_022693575_13455

4. L-lysine transport via ABC system (LYSabc), EC 3.6.3.21
   ATP [cytosol] + H2O [cytosol] + L-Lysine [extracellular space] → ADP [cytosol] + H+ [cytosol] + L-Lysine [cytosol] + Phosphate [cytosol]
   Genes: CLOINNGCF_022693575_07020 or CLOINNGCF_022693575_13450 or CLOINNGCF_022693575_13455

5. NAabc
   ATP [cytosol] + H2O [cytosol] + Sodium [extracellular space] → ADP [cytosol] + H+ [cytosol] + Sodium [cytosol] + Phosphate [cytosol]
   Genes: CLOINNGCF_022693575_00975 or CLOINNGCF_022693575_02495 or CLOINNGCF_022693575_08095

6. NO3abc
   ATP [cytosol] + H2O [cytosol] + Nitrate [extracellular space] → ADP [cytosol] + H+ [cytosol] + Nitrate [cytosol] + Phosphate [cytosol]
   Genes: CLOINNGCF_022693575_01590 or CLOINNGCF_022693575_12925 or (CLOINNGCF_022693575_16775 and CLOINNGCF_022693575_16780 and CLOINNGCF_022693575_16785)

7. PHEabc
   ATP [cytosol] + H2O [cytosol] + L-Phenylalanine [extracellular space] → ADP [cytosol] + H+ [cytosol] + L-Phenylalanine [cytosol] + Phosphate [cytosol]
   Genes: CLOINNGCF_022693575_07020 or CLOINNGCF_022693575_13450 or CLOINNGCF_022693575_13455

8. PPATabc
   ATP [cytosol] + H2O [cytosol] + Phosphonate [extracellular space] → ADP [cytosol] + H+ [cytosol] + Phosphate [cytosol] + Phosphonate [cytosol]
   Genes: CLOINNGCF_022693575_14805 or CLOINNGCF_022693575_14820

9. Raffinose transport via ABC system (import) (RAFFabc)
   ATP [cytosol] + H2O [cytosol] + Raffinose [extracellular space] → ADP [cytosol] + H+ [cytosol] + Phosphate [cytosol] + Raffinose [cytosol]

10. L-serine transport via ABC system (SERabc)
   ATP [cytosol] + H2O [cytosol] + L-Serine [extracellular space] → ADP [cytosol] + H+ [cytosol] + Phosphate [cytosol] + L-Serine [cytosol]
   Genes: CLOINNGCF_022693575_07020 or CLOINNGCF_022693575_13450 or CLOINNGCF_022693575_13455

11. L-threonine transport via ABC system (THRabc)
   ATP [cytosol] + H2O [cytosol] + L-Threonine [extracellular space] → ADP [cytosol] + H+ [cytosol] + Phosphate [cytosol] + L-Threonine [cytosol]
   Genes: CLOINNGCF_022693575_07020 or CLOINNGCF_022693575_13450 or CLOINNGCF_022693575_13455 or (CLOINNGCF_022693575_03000 and CLOINNGCF_022693575_03005 and CLOINNGCF_022693575_03010 and CLOINNGCF_022693575_03015 and CLOINNGCF_022693575_03020)

12. TRPabc
   ATP [cytosol] + H2O [cytosol] + L-Tryptophan [extracellular space] → ADP [cytosol] + H+ [cytosol] + Phosphate [cytosol] + L-Tryptophan [cytosol]
   Genes: CLOINNGCF_022693575_07020 or CLOINNGCF_022693575_13450 or CLOINNGCF_022693575_13455

13. TYRabc
   ATP [cytosol] + H2O [cytosol] + L-Tyrosine [extracellular space] → ADP [cytosol] + H+ [cytosol] + Phosphate [cytosol] + L-Tyrosine [cytosol]
   Genes: CLOINNGCF_022693575_07020 or CLOINNGCF_022693575_13450 or CLOINNGCF_022693575_13455